Path2Models BMID000000142044: Butanoate metabolism
Organism: Ruthia magnifica subsp. Calyptogena magnifica
3 reactions and 5 genes.
The model assigns no subsystems; reactions are grouped by the KEGG pathway of their KEGG reaction, so a group may be only a fragment of its pathway. Arrows are two-way because the pipeline did not curate directions.

1. pyruvate:pyruvate acetaldehydetransferase (decarboxylating), EC 2.2.1.6, 4.1.3.18
   H(+) + 2 pyruvate ⇌ CO(2) + 2-acetyllactate  (intracellular)
   Genes: Rmag_0445 or Rmag_0446
   KEGG R00006, R00226

2. pyruvate:ferredoxin 2-oxidoreductase (CoA-acetylating), EC 1.2.7.-, 1.2.7.1
   H(+) + CO(2) + reduced ferredoxin + acetyl-CoA(4-) ⇌ CoA + oxidized ferredoxin + pyruvate  (intracellular)
   Genes: Rmag_0458 or Rmag_0962 or Rmag_0963
   KEGG R01196

3. Acetyl-CoA:formate C-acetyltransferase, EC 1.97.1.4, 2.3.1.54
   CoA + pyruvate ⇌ acetyl-CoA(4-) + formate  (intracellular)
   Genes: Rmag_0458 or Rmag_0962 or Rmag_0963
   KEGG R00212

Genes: Rmag_0445, Rmag_0446, Rmag_0458, Rmag_0962, Rmag_0963